KBase model GCF_001719165.1: Glycerolipid metabolism
Organism: Erythrobacter litoralis
3 reactions and 11 genes.
The model file names no subsystems; reactions are grouped by the subsystem or pathway that their identifiers have in BiGG, VMH, KEGG or MetaCyc, so a group may be only a fragment of its pathway.

reaction | equation | compartment | EC | gene rule | PMID
ATP:glycerol 3-phosphotransferase | ATP + Glycerol ⇌ ADP + H+ + Glycerol-3-phosphate | cytosol | 2.7.1.30 | Ga0102493_RS12825 | -
Glycerol:NAD+ oxidoreductase | NAD + Glycerol ⇌ NADH + H+ + D-Glyceraldehyde | cytosol | 1.1.1.-, 1.1.1.1, 1.1.1.21 | Ga0102493_RS03505 and Ga0102493_RS03455 and Ga0102493_RS03735 and Ga0102493_RS13975 | -
D-Glyceraldehyde:NAD+ oxidoreductase | H2O + NAD + D-Glyceraldehyde → NADH + 2 H+ + Glycerate | cytosol | 1.2.1.3 | Ga0102493_RS03460 and Ga0102493_RS14000 and Ga0102493_RS10285 and Ga0102493_RS10110 and Ga0102493_RS07235 and Ga0102493_RS10180 | -

Genes: Ga0102493_RS12825, Ga0102493_RS03505, Ga0102493_RS03455, Ga0102493_RS03735, Ga0102493_RS13975, Ga0102493_RS03460, Ga0102493_RS14000, Ga0102493_RS10285, Ga0102493_RS10110, Ga0102493_RS07235, Ga0102493_RS10180